De Novo Triacylglycerol Biosynthesis TG(22:1(13Z)/20:4(5Z,8Z,11Z,14Z)/22:6(4Z,7Z,10Z,13Z,16Z,19Z)) (SMP0023650, PW024525)

Organism: Homo sapiens
Category: Metabolite Pathway / Metabolic

Description:
A triglyceride (TG, triacylglycerol, TAG, or triacylglyceride) is an ester derived from glycerol and three fatty acids. Triglycerides are the main constituents of body fat in humans and other animals, as well as vegetable fat. They are also present in the blood to enable the bidirectional transference of adipose fat and blood glucose from the liver, and are a major component of human skin oils. (Wikipedia) De novo biosynthesis of triglycerides is also known as the phosphatidic acid pathway, and it is mainly associated with the liver and adipose tissue. All membrane-localized enzymes are coloured dark green in the image. First, dihydroxyacetone phosphate (or glycerone phosphate) from glycolysis is used by the cytosolic enzyme glycerol-3-phosphate dehydrogenase [NAD(+)] to synthesize sn-glycerol 3-phosphate. Second, the mitochondrial outer membrane enzyme glycerol-3-phosphate acyltransferase esterifies an acyl-group to the sn-1 position of sn-glycerol 3-phosphate to form 1-acyl-sn-glycerol 3-phosphate (lysophosphatidic acid or LPA). The next three steps are localized to the endoplasmic reticulum membrane. The enzyme 1-acyl-sn-glycerol-3-phosphate acyltransferase converts LPA into phosphatidic acid (1,2-diacyl-sn-glycerol 3-phosphate) by esterifying an acyl-group to the sn-2 position of the glycerol backbone. Next, magnesium-dependent phosphatidate phosphatase catalyzes the conversion of phosphatidic acid into diacylglycerol. Last, the enzyme diacylglycerol O-acyltransferase synthesizes triacylglycerol from diacylglycerol and a fatty acyl-CoA.

Steps:
1. NADH + Dihydroxyacetone phosphate + Hydrogen Ion => NAD + Glycerol 3-phosphate; catalyst: Glycerol-3-phosphate dehydrogenase [NAD(+)], cytoplasmic (GPD1)
2. Glycerol 3-phosphate + Erucoyl-CoA => Coenzyme A + LPA(22:1(13Z)/0:0); catalyst: Glycerol-3-phosphate acyltransferase 1, mitochondrial (GPAM)
3. LPA(22:1(13Z)/0:0) + Arachidonyl-CoA => Coenzyme A + PA(22:1(13Z)/20:4(5Z,8Z,11Z,14Z)); catalyst: 1-acyl-sn-glycerol-3-phosphate acyltransferase alpha (AGPAT1)
4. Water + PA(22:1(13Z)/20:4(5Z,8Z,11Z,14Z)) => DG(22:1(13Z)/20:4(5Z,8Z,11Z,14Z)/0:0) + Phosphate; catalyst: Phosphatidate phosphatase LPIN1 (LPIN1)
5. DG(22:1(13Z)/20:4(5Z,8Z,11Z,14Z)/0:0) + Docosahexaenoyl-CoA => Coenzyme A + TG(22:1(13Z)/20:4(5Z,8Z,11Z,14Z)/22:6(4Z,7Z,10Z,13Z,16Z,19Z)); catalyst: Diacylglycerol O-acyltransferase 1 (DGAT1)

Linked pathways:
Glycolysis via Dihydroxyacetone phosphate

Proteins:
Glycerol-3-phosphate acyltransferase 1, mitochondrial (GPAM, Q9HCL2); Glycerol-3-phosphate dehydrogenase [NAD(+)], cytoplasmic (GPD1, P21695); 1-acyl-sn-glycerol-3-phosphate acyltransferase alpha (AGPAT1, Q99943); Diacylglycerol O-acyltransferase 1 (DGAT1, O75907); Phosphatidate phosphatase LPIN1 (LPIN1, Q14693)

Metabolites:
Arachidonyl-CoA; Coenzyme A; DG(22:1(13Z)/20:4(5Z,8Z,11Z,14Z)/0:0); Dihydroxyacetone phosphate; Docosahexaenoyl-CoA; Erucoyl-CoA; Glycerol 3-phosphate; Hydrogen Ion; LPA(22:1(13Z)/0:0); NAD; NADH; PA(22:1(13Z)/20:4(5Z,8Z,11Z,14Z)); Phosphate; TG(22:1(13Z)/20:4(5Z,8Z,11Z,14Z)/22:6(4Z,7Z,10Z,13Z,16Z,19Z)); Water

References:
PMID 18238778, PMID 21873652, PMID 16214399, PMID 8944226, PMID 24549054, PMID 7772607, PMID 14702039, PMID 17974005